Biotin metabolism in Klebsiella pneumoniae VAKPC278
Subsystem of AGORA2 Klebsiella pneumoniae VAKPC278, a genome-scale metabolic model of Klebsiella pneumoniae VAKPC278, version 2.01. It holds 19 reactions and 17 genes.
Reactions are grouped by the subsystem they have in other AGORA2 strains.

- L-alanine + H+ + Pimeloyl-CoA ⇌ 8-Amino-7-oxononanoate + CO2 + CoA in the cytoplasm. 8-amino-7-oxononanoate synthase (EC 2.3.1.47), no gene assigned. MetaNetX MNXR733.
- 8-Amino-7-oxononanoate + S-Adenosyl-L-methionine ⇌ S-Adenosyl-4-methylthio-2-oxobutanoate + 7,8-Diaminononanoate in the cytoplasm. adenosylmethionine-8-amino-7-oxononanoate transaminase (EC 2.6.1.62), encoded by 1284827.3.1.peg or 1284827.3.665.peg. MetaNetX MNXR700.
- ATP + CO2 + 7,8-Diaminononanoate → ADP + Dethiobiotin + 3 H+ + phosphate in the cytoplasm. dethiobiotin synthase (EC 6.3.3.3), encoded by 1284827.3.1838.peg or 1284827.3.669.peg. MetaNetX MNXR1455.
- S-Adenosyl-L-methionine + Dethiobiotin + Sulfur → Biotin + 5-Deoxyadenosine + H+ + L-methionine in the cytoplasm. Biotin synthase (EC 2.8.1.6), encoded by 1284827.3.666.peg. MetaNetX MNXR81823.
- Biotin amide + H2O ⇌ Biotin + Ammonium in the cytoplasm. Biotin-amide amidohydrolase, encoded by Y976_RS20480 or Y976_RS08410 or WP_002883011.1.
- d-biotin d-sulfoxide + H+ + NADH → Biotin + H2O + NAD+ in the cytoplasm. Biotin sulfoxide reductase (EC 1.-.-.-), encoded by Y976_RS10020 or WP_004152428.1 or Y976_RS01945 or WP_004151652.1. MetaNetX MNXR26767.
- d-biotin d-sulfoxide + H+ + NADPH → Biotin + H2O + NADP+ in the cytoplasm. Biotin sulfoxide reductase (EC 1.-.-.-), encoded by WP_004151652.1 or Y976_RS01945 or Y976_RS10020 or WP_004152428.1. MetaNetX MNXR26768.
- Holocarboxylase (biotin covalent bound to Lys residue of apoC) + ATP + Bicarbonate → ADP + Carboxybiotin-carboxyl-carrier protein + H+ + phosphate in the cytoplasm. biotin-carboxyl-carrier-protein:carbon-dioxide ligase (ADP-forming), encoded by (Y976_RS11315 and unknown gene and Y976_RS07895 and Y976_RS11310) or WP_004143002.1.
- Biocytin + H2O → Biotin + L-lysine in the cytoplasm. Biotinidase (Biotin) (EC 3.5.1.12), encoded by WP_002883011.1 or Y976_RS08410 or Y976_RS20480. MetaNetX MNXR96331.
- S-Adenosyl-L-methionine + Malonyl-CoA → S-Adenosyl-L-homocysteine + Malonyl-CoA methyl ester in the cytoplasm. Malonyl-CoA methyltransferase BioC (EC 2.1.1.197), no gene assigned.
- H+ + Malonyl-[acyl-carrier protein] + Malonyl-CoA methyl ester → 3-ketoglutaryl-ACP methyl ester + CO2 + CoA in the cytoplasm. Malonyl-CoA condensation catalyzed by FabH, no gene assigned.
- 3-ketoglutaryl-ACP methyl ester + H+ + NADPH → 3-hydroxyglutaryl-ACP methyl ester + NADP+ in the cytoplasm. 3-ketoacyl-ACP-reductase (FabG), no gene assigned.
- 3-hydroxyglutaryl-ACP methyl ester → Enoylglutaryl-ACP methyl ester + H2O in the cytoplasm. 3-hydroxyacyl-ACP-dehydratase (FabZ), no gene assigned.
- Enoylglutaryl-ACP methyl ester + H+ + NADPH → Glutaryl-ACP methyl ester + NADP+ in the cytoplasm. Enoyl-ACP-reductase (FabI), no gene assigned.
- Glutaryl-ACP methyl ester + H+ + Malonyl-[acyl-carrier protein] → 3-ketopimeloyl-ACP methyl ester + acyl carrier protein + CO2 in the cytoplasm. Glutaryl-ACP condensation catalyzed by FabB or FabF, no gene assigned.
- 3-ketopimeloyl-ACP methyl ester + H+ + NADPH → 3-hydroxypimeloyl-ACP methyl ester + NADP+ in the cytoplasm. 3-ketoacyl-ACP-reductase (FabG), no gene assigned.
- 3-hydroxypimeloyl-ACP methyl ester → Enoylpimeloyl-ACP methyl ester + H2O in the cytoplasm. 3-hydroxyacyl-ACP-dehydratase (FabZ), no gene assigned.
- Enoylpimeloyl-ACP methyl ester + H+ + NADPH → NADP+ + Pimeloyl-ACP methyl ester in the cytoplasm. Enoyl-ACP-reductase (FabI), no gene assigned.
- H2O + Pimeloyl-ACP methyl ester → H+ + methanol + Pimeloyl-ACP in the cytoplasm. Cleavage of ester from pimeloyl-ACP methyl ester (BioH) (EC 3.1.1.85), encoded by 1284827.3.2049_4.peg.

Genes: 1284827.3.1.peg, 1284827.3.665.peg, Y976_RS20480, Y976_RS08410, WP_002883011.1, Y976_RS10020, WP_004152428.1, Y976_RS01945, WP_004151652.1, Y976_RS11315, Y976_RS07895, Y976_RS11310, WP_004143002.1, 1284827.3.666.peg, 1284827.3.1838.peg, 1284827.3.669.peg, 1284827.3.2049_4.peg